One subsystem of mbry_add_from_modelseed_4 (xinlia/BuildGEM), a genome-scale metabolic model of Methylocystis bryophila: 46 reactions.
The model file names no subsystems; reactions are grouped by the subsystem or pathway that their identifiers have in BiGG, VMH, KEGG or MetaCyc, so a group may be only a fragment of its pathway.

1. Uroporphyrinogen I carboxy-lyase, EC 4.1.1.37
   UroporphyrinogenI + 4 H+ -> CoproporphyrinogenI + 4 CO2  (cytosol)

2. 5-aminolevulinate hydro-lyase (adding 5-aminolevulinate and cyclizing; porphobilinogen-forming), EC 4.2.1.24
   2 5-Aminolevulinate -> 2 H2O + H+ + Porphobilinogen  (cytosol)

3. porphobilinogen:(4-[2-carboxyethyl]-3-[carboxymethyl]pyrrol-2-yl)methyltransferase (hydrolysing), EC 2.5.1.61, 4.3.1.8
   4 Porphobilinogen + H2O -> 4 NH3 + Hydroxymethylbilane  (cytosol)

4. Hydroxymethylbilane hydro-lyase(cyclizing), EC 4.2.1.75
   Hydroxymethylbilane -> H2O + UroporphyrinogenIII  (cytosol)

5. Uroporphyrinogen-III carboxy-lyase, EC 4.1.1.37
   UroporphyrinogenIII + 4 H+ -> 4 CO2 + CoproporphyrinogenIII  (cytosol)

6. coproporphyrinogen-III:S-adenosyl-L-methionine oxidoreductase(decarboxylating), EC 1.3.98.3, 1.3.99.22
   CoproporphyrinogenIII + 2 S-Adenosyl-L-methionine -> ProtoporphyrinogenIX + 2 CO2 + 2 L-Methionine + 2 5'-Deoxyadenosine  (cytosol)

7. protoporphyrinogen IX:menaquinone oxidoreductase, EC 1.3.5.3
   ProtoporphyrinogenIX + 3 mql7 -> Protoporphyrin + 3 Menaquinol  (cytosol)

8. protoheme ferro-lyase (protoporphyrin-forming), EC 4.99.1.1
   Protoporphyrin + Fe2+ -> Heme + 2 H+  (cytosol)

9. protoheme IX farnesyltransferase, EC 2.5.1.-
   Heme + Farnesyldiphosphate + H2O -> hemeO + PPi + H+  (cytosol)

10. rxn05121
   hemeO -> hemeA  (cytosol)

11. S-Adenosyl-L-methionine:uroporphyrin-III C-methyltransferase, EC 2.1.1.107
   2 S-Adenosyl-L-methionine + UroporphyrinogenIII -> Precorrin 2 + 2 S-Adenosyl-homocysteine + H+  (cytosol)

12. S-Adenosyl-L-methionine:uroporphyrin-III C-methyltransferase, EC 1.3.1.76
   NAD + Precorrin 2 -> NADH + 2 H+ + Sirohydrochlorin  (cytosol)

13. S-Adenosyl-L-methionine:precorrin-4 C20-methyltransferase, EC 2.1.1.130
   S-Adenosyl-L-methionine + Precorrin 2 -> Precorrin 3A + S-Adenosyl-homocysteine + H+  (cytosol)

14. precorrin-3A,NADH:oxygen oxidoreductase (20-hydroxylating), EC 1.14.13.83
   NADH + O2 + 2 H+ + Precorrin 3A -> Precorrin 3B + H2O + NAD  (cytosol)

15. S-Adenosyl-L-methionine:precorrin-3B C17-methyltransferase, EC 2.1.1.131
   S-Adenosyl-L-methionine + Precorrin 3B -> Precorrin 4 + S-Adenosyl-homocysteine + 2 H+  (cytosol)

16. S-adenosyl-L-methionine:precorrin-4 C11 methyltransferase, EC 2.1.1.133
   S-Adenosyl-L-methionine + Precorrin 4 -> Precorrin 5 + S-Adenosyl-homocysteine + H+  (cytosol)

17. Precorrin 5 <=> Precorrin 6X, EC 2.1.1.152
   H2O + S-Adenosyl-L-methionine + Precorrin 5 -> Precorrin 6A + S-Adenosyl-homocysteine + Acetate + 2 H+  (cytosol)

18. (S)-4-Amino-5-oxopentanoate 4,5-aminomutase, EC 5.4.3.8
   5-Aminolevulinate -> L-Glutamate1-semialdehyde  (cytosol)

19. S-Adenosyl-L-methionine:uroporphyrin-III C-methyltransferase, EC 4.99.1.4
   Siroheme + 2 H+ -> Sirohydrochlorin + Fe2+  (cytosol)

20. Fe(II):oxygen oxidoreductase, EC 1.16.3.1
   O2 + 4 H+ + 4 Fe2+ -> 4 fe3 + 2 H2O  (cytosol)

21. S-adenosyl-L-methionine:cobalt-factor-II C20-methyltransferase, EC 2.1.1.151
   Cobalt-precorrin 2 + S-Adenosyl-L-methionine -> Cobalt-factor III + S-Adenosyl-homocysteine + H+  (cytosol)

22. cobalt-precorrin-4 methyltransferase, EC 2.1.1.133
   Cobalt-precorrin 4 + S-Adenosyl-L-methionine -> Cobalt-precorrin 5 + S-Adenosyl-homocysteine  (cytosol)

23. cobalt-precorrin 5A acylhydrolase, EC 3.7.1.12
   H2O + Cobalt-precorrin 5 -> Cobalt-precorrin 5B + H+ + Acetaldehyde  (cytosol)

24. S-adenosyl-L-methionine:cobalt-precorrin-5B (C1)-methyltransferase, EC 2.1.1.195
   S-Adenosyl-L-methionine + Cobalt-precorrin 5B -> S-Adenosyl-homocysteine + H+ + Cobalt-precorrin 6  (cytosol)

25. precorrin-6A reductase, EC 1.3.1.54
   Cobalt-precorrin 6 + NADPH + 2 H+ -> Cobalt-precorrin 6B + NADP  (cytosol)

26. rxn07588, EC 2.1.1.-, 2.1.1.132
   S-Adenosyl-L-methionine + Cobalt-precorrin 6B -> S-Adenosyl-homocysteine + Cobalt-precorrin 7  (cytosol)

27. S-adenosyl-L-methionine:precorrin-7 C15-methyltransferase (C-12-decarboxylating), EC 2.1.1.196
   Cobalt-precorrin 7 + S-Adenosyl-L-methionine -> Cobalt-precorrin 8 + CO2 + S-Adenosyl-homocysteine + H+  (cytosol)

28. precorrin-8X methylmutase, EC 5.4.1.2, 5.4.99.60
   Cobalt-precorrin 8 -> Cobyrinate + H+  (cytosol)

29. cobyrinate:L-glutamine amido-ligase (ADP-forming), EC 6.3.5.11
   2 H2O + 2 ATP + 2 L-Glutamine + Cobyrinate -> 2 ADP + 2 Phosphate + 2 L-Glutamate + 2 H+ + Cob(II)yrinate diamide  (cytosol)

30. L-Glutamate:tRNA(Glu) ligase (AMP-forming), EC 6.1.1.17, 6.1.1.24
   tRNA-Glu + ATP + L-Glutamate -> L-Glutamyl-tRNA-Glu + PPi + AMP + H+  (cytosol)

31. precorrin-6Y:NADP+ oxidoreductase, EC 1.3.1.54
   Precorrin 6B + NADP -> NADPH + H+ + Precorrin 6A  (cytosol)

32. ATP:cob(I)yrinic acid-a,c-diamide Cobeta-adenosyltransferase, EC 2.5.1.17
   Cob(I)yrinate diamide + ATP -> Adenosyl cobyrinate diamide + Triphosphate  (cytosol)

33. adenosylcobyric acid synthase (glutamine-hydrolysing), EC 6.3.5.10
   4 H2O + 4 ATP + 4 L-Glutamine + Adenosyl cobyrinate diamide -> Adenosylcobyric acid + 4 ADP + 4 Phosphate + 4 L-Glutamate + 4 H+  (cytosol)

34. adenosylcobyric acid:(R)-1-aminopropan-2-ol ligase (ADP-forming), EC 6.3.1.10
   1-Aminopropan-2-ol + ATP + Adenosylcobyric acid -> ADP + Phosphate + H+ + Adenosyl cobinamide  (cytosol)

35. Adenosyl cobinamide kinase, EC 2.7.1.156
   ATP + Adenosyl cobinamide -> Adenosyl cobinamide phosphate + ADP + H+  (cytosol)

36. Adenosyl cobinamide phosphate guanyltransferase, EC 2.7.7.62
   GTP + Adenosyl cobinamide phosphate -> Adenosylcobinamide-GDP + PPi  (cytosol)

37. Adenosylcobalamin 5'-phosphate synthase, EC 2.7.8.26
   alpha-Ribazole + Adenosylcobinamide-GDP -> H+ + GMP + Calomide  (cytosol)

38. rxn04413, EC 2.7.1.156
   GTP + Adenosyl cobinamide -> GDP + H+ + Adenosyl cobinamide phosphate  (cytosol)

39. adenosylcobyric acid:(R)-1-aminopropan-2-yl phosphate ligase, EC 6.3.1.10
   (R)-1-Aminopropan-2-yl phosphate + ATP + Adenosylcobyric acid -> ADP + Phosphate + H+ + Adenosyl cobinamide phosphate  (cytosol)

40. ATP:cobinamide Cobeta-adenosyltransferase, EC 2.5.1.17
   Cobinamide + ATP -> Adenosyl cobinamide + Triphosphate  (cytosol)

41. ATP:cob(I)alamin Co-beta-adenosyltransferase, EC 2.5.1.17
   Cbl + ATP -> Calomide + Triphosphate  (cytosol)

42. Nicotinate-nucleotide:dimethylbenzimidazole phospho-D-ribosyltransferase, EC 2.4.2.21
   Nicotinate ribonucleotide + Dimethylbenzimidazole -> alpha-Ribazole 5'-phosphate + H+ + Niacin  (cytosol)

43. S-Adenosyl-L-methionine:1-precorrin-6Y C5,15-methyltransferase (C-12-decarboxylating), EC 2.1.1.132
   2 S-Adenosyl-L-methionine + Precorrin 6B -> CO2 + 2 S-Adenosyl-homocysteine + 2 H+ + Precorrin 8  (cytosol)

44. Precorrin 8X 11,12-methylmutase, EC 5.4.1.2, 5.4.99.61
   Precorrin 8 + 3 H+ -> Hydrogenobyrinate  (cytosol)

45. rxn06887, EC 6.3.5.9
   2 H2O + 2 ATP + 2 L-Glutamine + Hydrogenobyrinate -> Hydrogenobyrinate diamide + 2 ADP + 2 Phosphate + 2 L-Glutamate + 2 H+  (cytosol)

46. hydrogenobyrinic-acid-a,c-diamide:cobalt cobalt-ligase (ADP-forming), EC 6.6.1.2
   Co2+ + H2O + ATP + Hydrogenobyrinate diamide -> Cob(II)yrinate diamide + ADP + Phosphate + 5 H+  (cytosol)

Subsystem: Porphyrin and chlorophyll metabolism